One subsystem of AAA027D23 (celawson87/reverseEcology), a genome-scale metabolic model of an organism or community that the file does not name: 7 reactions and 8 genes.
The model file names no subsystems; reactions are grouped by the subsystem or pathway that their identifiers have in BiGG, VMH, KEGG or MetaCyc, so a group may be only a fragment of its pathway.

1. ATP:nicotinamide-nucleotide adenylyltransferase, EC 2.7.7.1, 2.7.7.18
   ATP + Nicotinate ribonucleotide <-> PPi + Deamido-NAD  (cytosol)
   Genes: AAA027D23_CDS_1925 or AAA027D23_CDS_1499

2. Nicotinate D-ribonucleotide phosphohydrolase, EC 3.1.3.5
   H2O + Nicotinate ribonucleotide -> Phosphate + H+ + Nicotinate D-ribonucleoside  (cytosol)
   Genes: AAA027D23_CDS_2114

3. Nicotinate D-ribonucleoside:orthophosphate ribosyltransferase, EC 2.4.2.1
   Phosphate + Nicotinate D-ribonucleoside <-> Niacin + Ribose 1-phosphate  (cytosol)
   Genes: AAA027D23_CDS_1846

4. N-Ribosylnicotinamide:orthophosphate ribosyltransferase, EC 2.4.2.1
   Phosphate + N-Ribosylnicotinamide <-> Nicotinamide + Ribose 1-phosphate  (cytosol)
   Genes: AAA027D23_CDS_1846

5. Nicotinamide ribonucleotide phosphohydrolase, EC 3.1.3.5
   H2O + Nicotinamide ribonucleotide -> Phosphate + H+ + N-Ribosylnicotinamide  (cytosol)
   Genes: AAA027D23_CDS_2114

6. NADPH:NAD+ oxidoreductase (B-specific), EC 1.6.1.1, 1.6.1.2, 1.6.1.3
   NAD + NADPH <-> NADH + NADP  (cytosol)
   Genes: (AAA027D23_CDS_2112 or AAA027D23_CDS_2111) or AAA027D23_CDS_2110

7. ATP:NAD+ 2'-phosphotransferase, EC 2.7.1.23
   ATP + NAD <-> NADP + ADP  (cytosol)
   Genes: AAA027D23_CDS_1199

Genes: AAA027D23_CDS_1925, AAA027D23_CDS_1499, AAA027D23_CDS_2114, AAA027D23_CDS_1846, AAA027D23_CDS_2112, AAA027D23_CDS_2111, AAA027D23_CDS_2110, AAA027D23_CDS_1199

Subsystem: Nicotinate and nicotinamide metabolism